Tyrosine metabolism in Saccharomyces cerevisiae S288C
Subsystem of Model Exported from COBRA Toolbox (hongzhonglu/yeast_GEM_multi_omics_analysis), a genome-scale metabolic model of Saccharomyces cerevisiae S288C. It holds 9 reactions and 5 genes.

1. aldehyde dehydrogenase (tryptophol, NAD) (r_0186)
   H+ + indol-3-ylacetaldehyde + NADH => NAD + tryptophol  (cytoplasm)
   Genes: ADH5 [YBR145W] or SFA1 [YDL168W] or ADH1 [YOL086C]

2. formaldehyde dehydrogenase (r_0443)
   formaldehyde + glutathione + NAD => H+ + NADH + S-formylglutathione  (cytoplasm)
   Genes: SFA1 [YDL168W]

3. tyrosine transaminase (r_1063)
   3-(4-hydroxyphenyl)pyruvate + L-glutamate <=> 2-oxoglutarate + L-tyrosine  (cytoplasm)
   Genes: ARO8 [YGL202W]

4. tyrosine transaminase (r_1065)
   3-(4-hydroxyphenyl)pyruvate + L-glutamate => 2-oxoglutarate + L-tyrosine  (cytoplasm)
   Genes: AAT2 [YLR027C]

5. acid phosphatase / phosphotransferase (r_4368)
   H2O + O(4)-phospho-L-tyrosine => L-tyrosine + phosphate  (cytoplasm)

6. 4-Hydroxyphenylpyruvate:oxygen oxidoreductase (hydroxylating,decarboxylating) (r_4485)
   3-(4-hydroxyphenyl)pyruvate + oxygen => CO2 + homogentisate  (cytoplasm)

7. Homogentisate:oxygen 1,2-oxidoreductase (decyclizing) (r_4486)
   oxygen + homogentisate => H+ + 4-maleylacetoacetate  (cytoplasm)

8. 4-Maleylacetoacetate cis-trans-isomerase (r_4487)
   4-maleylacetoacetate => 4-fumarylacetoacetate  (cytoplasm)

9. 4-fumarylacetoacetate fumarylhydrolase (r_4488)
   H2O + 4-fumarylacetoacetate => fumarate + H+ + acetoacetate  (cytoplasm)

Genes: ADH5, SFA1, ADH1, ARO8, AAT2